SRR9274798.asm1 (Gibbons-Lab/2021_microbiome_course_data): Nucleotides and nucleic acids
Organism: an organism or community that the file does not name
8 reactions and 3 genes.
The model file names no subsystems; reactions are grouped by the subsystem or pathway that their identifiers have in BiGG, VMH, KEGG or MetaCyc, so a group may be only a fragment of its pathway.

1. NAD kinase  GTP, EC 2.7.1.23
   GTP + NAD+ => GDP + H+ + NADP+  (cytosol)
   Genes: k141_74_34

2. NAD kinase  dATP, EC 2.7.1.23
   DATP + NAD+ => DADP + H+ + NADP+  (cytosol)
   Genes: k141_74_34

3. NAD kinase  dGTP, EC 2.7.1.23
   DGTP + NAD+ => DGDP + H+ + NADP+  (cytosol)
   Genes: k141_74_34

4. NAD kinase  dCTP, EC 2.7.1.23
   DCTP + NAD+ => DCDP + H+ + NADP+  (cytosol)
   Genes: k141_74_34

5. NAD kinase  dTTP, EC 2.7.1.23
   DTTP + NAD+ => DTDP + H+ + NADP+  (cytosol)
   Genes: k141_74_34

6. Phosphoribosylformylglycinamidine synthase, EC 6.3.5.3
   ATP + N2-Formyl-N1-(5-phospho-D-ribosyl)glycinamide + L-Glutamine + H2O => ADP + 2-(Formamido)-N1-(5-phospho-D-ribosyl)acetamidine + L-Glutamate + 2 H+ + Phosphate  (cytosol)
   Genes: k141_74_94

7. Phosphoribosylaminoimidazole synthetase, EC 6.3.3.1
   ATP + 2-(Formamido)-N1-(5-phospho-D-ribosyl)acetamidine => ADP + 5-amino-1-(5-phospho-D-ribosyl)imidazole + H+ + Phosphate  (cytosol)
   Genes: k141_74_110

8. Uricase, EC 1.7.3.3
   2 H2O + O2 + Urate => Allantoin + CO2 + Hydrogen peroxide  (cytosol)

Genes: k141_74_34, k141_74_110, k141_74_94